One subsystem of AGORA2 Blautia nov ERR2230136, a genome-scale metabolic model of Blautia nov ERR2230136, version 2.01: 11 reactions and 12 genes.

1. ATP phosphoribosyltransferase, EC 2.4.2.17
   ATP + 5-Phospho-alpha-D-ribose 1-diphosphate → Diphosphate + 1-(5-Phosphoribosyl)-ATP  (cytosol)
   Genes: ERR2230136.contigs.RAST.CDS.2919 or (ERR2230136.contigs.RAST.CDS.2918 and unknown gene)

2. phosphoribosyl-ATP pyrophosphatase, EC 3.6.1.31
   H2O + 1-(5-Phosphoribosyl)-ATP → H+ + Diphosphate + 1-(5-Phosphoribosyl)-AMP  (cytosol)
   Genes: ERR2230136.contigs.RAST.CDS.2922 and ERR2230136.contigs.RAST.CDS.2922

3. phosphoribosyl-AMP cyclohydrolase, EC 3.5.4.19
   H2O + 1-(5-Phosphoribosyl)-AMP → 1-(5-Phosphoribosyl)-5-[(5-phosphoribosylamino)methylideneamino]imidazole-4-carboxamide  (cytosol)
   Genes: ERR2230136.contigs.RAST.CDS.2922 and ERR2230136.contigs.RAST.CDS.2922

4. 1-(5-phosphoribosyl)-5-[(5-phosphoribosylamino)methylideneamino)imidazole-4-carboxamide isomerase, EC 5.3.1.16
   1-(5-Phosphoribosyl)-5-[(5-phosphoribosylamino)methylideneamino]imidazole-4-carboxamide ⇌ 5-[(5-phospho-1-deoxyribulos-1-ylamino)methylideneamino]-1-(5-phosphoribosyl)imidazole-4-carboxamide  (cytosol)
   Genes: ERR2230136.contigs.RAST.CDS.2922 or ERR2230136.contigs.RAST.CDS.416

5. Imidazole-glycerol-3-phosphate synthase, EC 2.4.2.-
   L-glutamine + 5-[(5-phospho-1-deoxyribulos-1-ylamino)methylideneamino]-1-(5-phosphoribosyl)imidazole-4-carboxamide → 5-Amino-1-(5-Phospho-D-ribosyl)imidazole-4-carboxamide + D-erythro-1-(Imidazol-4-yl)glycerol 3-phosphate + L-glutamate + H+  (cytosol)
   Genes: ERR2230136.contigs.RAST.CDS.3069 and ERR2230136.contigs.RAST.CDS.3070

6. imidazoleglycerol-phosphate dehydratase, EC 4.2.1.19
   D-erythro-1-(Imidazol-4-yl)glycerol 3-phosphate → H2O + 3-(Imidazol-4-yl)-2-oxopropyl phosphate  (cytosol)
   Genes: ERR2230136.contigs.RAST.CDS.2921

7. Histidinol-phosphate aminotransferase (EC 2.6.1.9)
   2-Oxoglutarate + L-Histidinol phosphate ⇌ L-glutamate + 3-(Imidazol-4-yl)-2-oxopropyl phosphate  (cytosol)
   Genes: ERR2230136.contigs.RAST.CDS.2219 and unknown gene

8. histidinol-phosphatase, EC 3.1.3.15
   H2O + L-Histidinol phosphate → L-Histidinol + phosphate  (cytosol)
   Genes: ERR2230136.contigs.RAST.CDS.1359 or ERR2230136.contigs.RAST.CDS.2537

9. L-histidinol:NAD+ oxidoreductase
   L-Histidinol + NAD+ ⇌ H+ + L-Histidinal + NADH  (cytosol)
   Genes: ERR2230136.contigs.RAST.CDS.2920

10. L-histidinal:NAD+ oxidoreductase
   H2O + L-Histidinal + NAD+ → 2 H+ + L-histidine + NADH  (cytosol)
   Genes: ERR2230136.contigs.RAST.CDS.2920

11. Imidazole Acetaldeyde Dehydrogenase, EC 1.2.1.3
   H2O + imidazole-4-acetaldehyde + NAD+ → 2 H+ + imidazol-4-ylacetate + NADH  (cytosol)
   Genes: ERR2230136.contigs.RAST.CDS.2836

Subsystem: Histidine metabolism